Pathway: Flagellar assembly - Geobacillus thermoleovorans CCB_US3_UF5
KEGG pathway gte02040
Organism: Geobacillus thermoleovorans CCB_US3_UF5 (Prokaryotes > Bacteria > Bacilli > Geobacillus)
Derived from the reference map by orthology, which does not show that the pathway is active here.
Only part of this genome's gene assignments is listed here.
Class: Cellular Processes > Cell motility

Genes
* GTCCBUS3UF5_14070: Flagellar basal-body rod protein flgB [K02387]
* GTCCBUS3UF5_14170: Flagellar hook assembly protein [K02389]
* GTCCBUS3UF5_37430: flagellar hook-basal body protein [K02392]
* GTCCBUS3UF5_14280: Flagellar biosynthetic protein flhB [K02401]
* GTCCBUS3UF5_14370: RNA polymerase sigma-D factor [K02405]
* GTCCBUS3UF5_34970: Flagellin [K02406]
* GTCCBUS3UF5_35080: Flagellin [K02406]
* GTCCBUS3UF5_14090: Flagellar hook-basal body complex subunit FliE [K02408]
* GTCCBUS3UF5_14130: Flagellar-specific ATP synthase [K02412; EC 7.4.2.8]
* GTCCBUS3UF5_14160: Flagellar hook-length control protein [K02414]
* GTCCBUS3UF5_14260: Flagellar biosynthesis pathway, component FliQ [K02420]
* GTCCBUS3UF5_35090: Flagellar biosynthesis, FlhB-related protein [K02422]
* GTCCBUS3UF5_34880: hypothetical protein [K02423]
* GTCCBUS3UF5_28510: Flagellar motor protein A [K02556]
* GTCCBUS3UF5_28520: hypothetical protein [K02557]
* GTCCBUS3UF5_27980: RNA polymerase sigma factor rpoD [K03086]
* GTCCBUS3UF5_34270: RNA polymerase sigma-54 factor RpoN [K03092]
